A KEGG organism pathway
Organism: Clostridium thermosuccinogenes (Prokaryotes > Bacteria > Clostridia > Clostridium) (part 4 of 5)
Derived from the reference map by orthology, which does not show that the pathway is active here.

Further reactions:
L-Glutamate <=> D-Glutamate (R00260, EC 5.1.1.3). Catalysed by glutamate racemase: CDO33_15800.
2-Oxoglutarate <=> L-Glutamate. 2 L-Glutamate + NADP+ <=> L-Glutamine + 2-Oxoglutarate + NADPH + H+ (R00114, EC 1.4.1.13). Catalysed by glutamate synthase (NADPH) large chain: CDO33_06005; glutamate synthase (NADPH) small chain: CDO33_06010, gltA.
(4R)-4-Hydroxy-2-oxoglutarate <=> L-erythro-4-Hydroxyglutamate. L-erythro-4-Hydroxyglutamate + 2-Oxoglutarate <=> (4R)-4-Hydroxy-2-oxoglutarate + L-Glutamate (R05052, EC 2.6.1.1). Catalysed by aspartate aminotransferase: CDO33_05025.
Glycine <=> L-2-Amino-3-oxobutanoic acid. Acetyl-CoA + Glycine <=> CoA + L-2-Amino-3-oxobutanoic acid (R00371, EC 2.3.1.29). Catalysed by glycine C-acetyltransferase: CDO33_14310.
Glycine <=> L-Threonine. L-Threonine <=> Glycine + Acetaldehyde (R00751, EC 4.1.2.48). Catalysed by threonine aldolase: CDO33_11215.
L-Threonine <=> L-2-Amino-3-oxobutanoic acid. L-Threonine + NAD+ <=> L-2-Amino-3-oxobutanoic acid + NADH + H+ (R01465, EC 1.1.1.103). Catalysed by threonine 3-dehydrogenase: CDO33_14315.
Ammonia <=> Hydroxylamine. Ammonia + NAD+ + H2O <=> Hydroxylamine + NADH + H+ (R00143, EC 1.7.99.1). Catalysed by hydroxylamine reductase: CDO33_16615.
Acetate <=> Acetyl adenylate. ATP + Acetate <=> Diphosphate + Acetyl adenylate (R00316, EC 6.2.1.1). Catalysed by acetyl-CoA synthetase: CDO33_04875.
Acetyl adenylate <=> Acetyl-CoA. Acetyl adenylate + CoA <=> AMP + Acetyl-CoA (R00236, EC 6.2.1.1). Catalysed by acetyl-CoA synthetase: CDO33_04875.
alpha-D-Ribose 1,2-cyclic phosphate 5-phosphate <=> D-Ribose 1,5-bisphosphate. alpha-D-Ribose 1,2-cyclic phosphate 5-phosphate + H2O <=> D-Ribose 1,5-bisphosphate (R10205, EC 3.1.4.55). Catalysed by phosphoribosyl 1,2-cyclic phosphate phosphodiesterase: CDO33_02290, CDO33_18460.
(S)-Lactate <=> (R)-Lactate (R01450, EC 5.1.2.1). Catalysed by lactate racemase: CDO33_08875.
Pyruvate <=> Acetyl-CoA. Acetyl-CoA + Formate <=> CoA + Pyruvate (R00212, EC 2.3.1.54). Catalysed by formate C-acetyltransferase: pflB (CDO33_19030).
Pyruvate <=> (S)-Lactate. (S)-Lactate + NAD+ <=> Pyruvate + NADH + H+ (R00703, EC 1.1.1.27). Catalysed by L-lactate dehydrogenase: CDO33_04100, CDO33_08375.
Pyruvate <=> L-Cysteine. L-Cysteine + H2O <=> Hydrogen sulfide + Pyruvate + Ammonia (R00782, EC 4.4.1.13). Catalysed by cysteine-S-conjugate beta-lyase: CDO33_03465.
L-Cystine <=> Thiocysteine. L-Cystine + H2O <=> Pyruvate + Ammonia + Thiocysteine (R02408, EC 4.4.1.13). Catalysed by cysteine-S-conjugate beta-lyase: CDO33_03465.
L-Cysteate <=> 3-Sulfopyruvate. L-Cysteate + 2-Oxoglutarate <=> 3-Sulfopyruvate + L-Glutamate (R02433, EC 2.6.1.1). Catalysed by aspartate aminotransferase: CDO33_05025.
D-Alanine <=> D-Alanyl-D-alanine. ATP + 2 D-Alanine <=> ADP + Orthophosphate + D-Alanyl-D-alanine (R01150, EC 6.3.2.4). Catalysed by D-alanine-D-alanine ligase: CDO33_15805, CDO33_18480.
3-Sulfinylpyruvate <=> 3-Sulfino-L-alanine. 3-Sulfino-L-alanine + 2-Oxoglutarate <=> 3-Sulfinylpyruvate + L-Glutamate (R02619, EC 2.6.1.1). Catalysed by aspartate aminotransferase: CDO33_05025.
L-Cysteine + [Enzyme]-cysteine <=> [Enzyme]-S-sulfanylcysteine. [Enzyme]-cysteine + L-Cysteine <=> [Enzyme]-S-sulfanylcysteine + L-Alanine (R07460, EC 2.8.1.7). Catalysed by cysteine desulfurase: nifS (CDO33_08855), CDO33_08930.
Pyruvate <=> (R)-Lactate. (R)-Lactate + 2 NAD+ + 2 Reduced ferredoxin <=> Pyruvate + 2 NADH + 2 Oxidized ferredoxin (R13049, EC 1.1.1.436). Catalysed by lactate dehydrogenase (NAD+,ferredoxin) subunit LctD: CDO33_12595; lactate dehydrogenase (NAD+,ferredoxin) subunit LctC: CDO33_12600; lactate dehydrogenase (NAD+,ferredoxin) subunit LctB: CDO33_12605.
Pyruvate <=> (S)-Lactate. (S)-Lactate + 2 NAD+ + 2 Reduced ferredoxin <=> Pyruvate + 2 NADH + 2 Oxidized ferredoxin (R13050, EC 1.1.1.436). Catalysed by lactate dehydrogenase (NAD+,ferredoxin) subunit LctD: CDO33_12595; lactate dehydrogenase (NAD+,ferredoxin) subunit LctC: CDO33_12600; lactate dehydrogenase (NAD+,ferredoxin) subunit LctB: CDO33_12605.
Mercaptopyruvate <=> L-Cysteine. L-Cysteine + 2-Oxoglutarate <=> Mercaptopyruvate + Glutamate (R00896, EC 2.6.1.1). Catalysed by aspartate aminotransferase: CDO33_05025.
Phosphoenolpyruvate <=> Pyruvate. Nucleoside triphosphate + Pyruvate <=> NDP + Phosphoenolpyruvate (R02320, EC 2.7.1.40). Catalysed by pyruvate kinase: pyk.
Oxaloacetate <=> L-Aspartate. L-Aspartate + H2O + Oxygen <=> Oxaloacetate + Ammonia + Hydrogen peroxide (R00357, EC 1.4.3.16). Catalysed by L-aspartate oxidase: nadB.
Oxaloacetate <=> Pyruvate. Oxaloacetate + 2 Sodium cation <=> Pyruvate + CO2 + 2 Sodium cation (R12212, EC 7.2.4.2). Catalysed by oxaloacetate decarboxylase (Na+ extruding) subunit alpha: CDO33_07215; carboxybiotin decarboxylase: CDO33_08565, CDO33_09875.
Glycine <=> N,N-Dimethylglycine. 2 S-Adenosyl-L-methionine + Glycine <=> 2 S-Adenosyl-L-homocysteine + N,N-Dimethylglycine (R10060, EC 2.1.1.156). Catalysed by glycine/sarcosine N-methyltransferase: CDO33_03510.
5'-Methylthioadenosine <=> 5'-S-Methyl-5'-thioinosine. 5'-Methylthioadenosine + H2O <=> 5'-S-Methyl-5'-thioinosine + Ammonia (R09660, EC 3.5.4.31). Catalysed by 5-methylthioadenosine/S-adenosylhomocysteine deaminase: CDO33_04555.
Mandelonitrile <=> Prunasin. Prunasin + H2O <=> Mandelonitrile + D-Glucose (R02558, EC 3.2.1.21). Catalysed by beta-glucosidase: CDO33_02365, CDO33_10075, CDO33_15610.
Prunasin <=> Amygdalin. Prunasin + D-Glucose <=> Amygdalin + H2O (R02985, EC 3.2.1.21). Catalysed by beta-glucosidase: CDO33_02365, CDO33_10075, CDO33_15610.
Isoquercitrin <=> Rutin. Rutin + H2O <=> Isoquercitrin + beta-L-Rhamnose (R13063, EC 3.2.1.40). Catalysed by alpha-L-rhamnosidase: CDO33_12890, CDO33_14780, CDO33_14930.
Quercetin <=> Isoquercitrin. Isoquercitrin + H2O <=> Quercetin + beta-D-Glucose (R13065, EC 3.2.1.21). Catalysed by beta-glucosidase: CDO33_02365, CDO33_10075, CDO33_15610.
Glycerone phosphate <=> Methylglyoxal. Glycerone phosphate <=> Methylglyoxal + Orthophosphate (R01016, EC 4.2.3.3). Catalysed by methylglyoxal synthase: CDO33_03970.
D-Fructose 6-phosphate <=> D-Fructose 1,6-bisphosphate. Diphosphate + D-Fructose 6-phosphate <=> Orthophosphate + D-Fructose 1,6-bisphosphate (R00764, EC 2.7.1.90). Catalysed by ATP-dependent phosphofructokinase / diphosphate-dependent phosphofructokinase: CDO33_15150, CDO33_15915.
GTP <=> GMP. GTP + H2O <=> GMP + Diphosphate (R00426, EC 3.6.1.9). Catalysed by nucleoside triphosphate diphosphatase: CDO33_00300.
GTP <=> Guanosine 3'-diphosphate 5'-triphosphate. ATP + GTP <=> AMP + Guanosine 3'-diphosphate 5'-triphosphate (R00429, EC 2.7.6.5). Catalysed by GTP diphosphokinase / guanosine-3',5'-bis(diphosphate) 3'-diphosphatase: CDO33_05330; GTP pyrophosphokinase: CDO33_18075.
Guanosine 3',5'-bis(diphosphate) <=> GDP. Guanosine 3',5'-bis(diphosphate) + H2O <=> GDP + Diphosphate (R00336, EC 3.1.7.2). Catalysed by GTP diphosphokinase / guanosine-3',5'-bis(diphosphate) 3'-diphosphatase: CDO33_05330.
GDP <=> GTP. GTP + Pyruvate <=> GDP + Phosphoenolpyruvate (R00430, EC 2.7.1.40). Catalysed by pyruvate kinase: pyk.
Guanine <=> GMP. GMP + Diphosphate <=> Guanine + 5-Phospho-alpha-D-ribose 1-diphosphate (R01229, EC 2.4.2.8). Catalysed by hypoxanthine phosphoribosyltransferase: hpt (CDO33_04670).
Xanthine <=> Xanthosine 5'-phosphate. Xanthosine 5'-phosphate + Diphosphate <=> Xanthine + 5-Phospho-alpha-D-ribose 1-diphosphate (R02142, EC 2.4.2.8). Catalysed by hypoxanthine phosphoribosyltransferase: hpt.
Xanthosine <=> Xanthine. Xanthosine + Orthophosphate <=> Xanthine + alpha-D-Ribose 1-phosphate (R02297, EC 2.4.2.1). Catalysed by purine-nucleoside phosphorylase: CDO33_04540.
dGTP <=> dGMP. dGTP + H2O <=> dGMP + Diphosphate (R01855, EC 3.6.1.-). Catalysed by XTP/dITP diphosphohydrolase: CDO33_16550.
dGTP <=> Deoxyguanosine. dGTP + H2O <=> Deoxyguanosine + Triphosphate (R01856, EC 3.1.5.1). Catalysed by dGTPase: CDO33_16435.
Deoxyguanosine <=> dGMP. dGMP + H2O <=> Deoxyguanosine + Orthophosphate (R01968, EC 3.1.3.89). Catalysed by 5'-deoxynucleotidase: CDO33_16430.
Deoxyguanosine <=> Guanine. Deoxyguanosine + Orthophosphate <=> Guanine + 2-Deoxy-D-ribose 1-phosphate (R01969, EC 2.4.2.1). Catalysed by purine-nucleoside phosphorylase: CDO33_04540.
GTP <=> dGTP. GTP + Formate <=> dGTP + CO2 + H2O (R11633, EC 1.1.98.6). Catalysed by ribonucleoside-triphosphate reductase (formate): nrdD (CDO33_16740).
Dihydrofolate <=> Folate. Dihydrofolate + NAD+ <=> Folate + NADH + H+ (R02235, EC 1.5.1.3). Catalysed by dihydrofolate reductase: CDO33_04410.
Folate <=> Tetrahydrofolate. Tetrahydrofolate + 2 NAD+ <=> Folate + 2 NADH + 2 H+ (R00937, EC 1.5.1.3). Catalysed by dihydrofolate reductase: CDO33_04410.
Folinic acid <=> 5,10-Methenyltetrahydrofolate. ATP + Folinic acid + H+ <=> ADP + Orthophosphate + 5,10-Methenyltetrahydrofolate (R02301, EC 6.3.3.2). Catalysed by 5-formyltetrahydrofolate cyclo-ligase: CDO33_09300.
Tetrahydrofolate <=> 10-Formyltetrahydrofolate. L-Methionyl-tRNA + 10-Formyltetrahydrofolate <=> Tetrahydrofolate + N-Formylmethionyl-tRNA (R03940, EC 2.1.2.9). Catalysed by methionyl-tRNA formyltransferase: CDO33_04975.
Tetrahydrofolate <=> 5,10-Methenyltetrahydrofolate. 5'-Phosphoribosylglycinamide + 5,10-Methenyltetrahydrofolate + H2O <=> 5'-Phosphoribosyl-N-formylglycinamide + Tetrahydrofolate (R04326, EC 2.1.2.2). Catalysed by phosphoribosylglycinamide formyltransferase 1: CDO33_14550.
Folate <=> Tetrahydrofolate. Tetrahydrofolate + 2 NADP+ <=> Folate + 2 NADPH + 2 H+ (R00940, EC 1.5.1.3). Catalysed by dihydrofolate reductase: CDO33_04410.
Dihydrofolate <=> Folate. Dihydrofolate + NADP+ <=> Folate + NADPH + H+ (R02236, EC 1.5.1.3). Catalysed by dihydrofolate reductase: CDO33_04410.
L-Methionine <=> Methanethiol. O-Acetyl-L-homoserine + Methanethiol <=> L-Methionine + Acetate (R00651, EC 2.5.1.49). Catalysed by O-acetylhomoserine (thiol)-lyase: CDO33_16255.
Adenosine <=> Adenine. Adenosine + Orthophosphate <=> Adenine + alpha-D-Ribose 1-phosphate (R01561, EC 2.4.2.1). Catalysed by purine-nucleoside phosphorylase: CDO33_04540; purine-nucleoside/S-methyl-5'-thioadenosine phosphorylase / adenosine deaminase: CDO33_07595.
AMP <=> Adenine. AMP + Diphosphate <=> Adenine + 5-Phospho-alpha-D-ribose 1-diphosphate (R00190, EC 2.4.2.7). Catalysed by adenine phosphoribosyltransferase: CDO33_05325.
ATP <=> AMP. ATP + H2O <=> AMP + Diphosphate (R00087, EC 3.6.1.9). Catalysed by nucleoside triphosphate diphosphatase: CDO33_00300.
dATP <=> dADP. dATP + Pyruvate <=> dADP + Phosphoenolpyruvate (R01138, EC 2.7.1.40). Catalysed by pyruvate kinase: pyk.
dADP <=> dAMP. ATP + dAMP <=> ADP + dADP (R01547, EC 2.7.4.3). Catalysed by adenylate kinase: CDO33_17715.
dAMP <=> Deoxyadenosine. dAMP + H2O <=> Deoxyadenosine + Orthophosphate (R02088, EC 3.1.3.89). Catalysed by 5'-deoxynucleotidase: CDO33_16430.
Deoxyadenosine <=> Adenine. Deoxyadenosine + Orthophosphate <=> Adenine + 2-Deoxy-D-ribose 1-phosphate (R02557, EC 2.4.2.1). Catalysed by purine-nucleoside phosphorylase: CDO33_04540.
ATP <=> dATP. ATP + Formate <=> dATP + CO2 + H2O (R11634, EC 1.1.98.6). Catalysed by ribonucleoside-triphosphate reductase (formate): nrdD.
L-Methionine <=> L-Methionine S-oxide. L-Methionine + Thioredoxin disulfide + H2O <=> L-Methionine S-oxide + Thioredoxin (R02025, EC 1.8.4.14). Catalysed by L-methionine (R)-S-oxide reductase: CDO33_02910.
Cob(I)yrinate a,c diamide <=> Adenosyl cobyrinate a,c diamide. Cob(I)yrinate a,c diamide + ATP <=> Adenosyl cobyrinate a,c diamide + Triphosphate (R05220, EC 2.5.1.17). Catalysed by cob(I)alamin adenosyltransferase: CDO33_20040.
1-(5'-Phosphoribosyl)-5-amino-4-imidazolecarboxamide <=> 5-Amino-4-imidazolecarboxyamide. 1-(5'-Phosphoribosyl)-5-amino-4-imidazolecarboxamide + Diphosphate <=> 5-Amino-4-imidazolecarboxyamide + 5-Phospho-alpha-D-ribose 1-diphosphate (R04378, EC 2.4.2.7). Catalysed by adenine phosphoribosyltransferase: CDO33_05325.
Hypoxanthine <=> Adenine. Adenine + H2O <=> Hypoxanthine + Ammonia (R01244, EC 3.5.4.2). Catalysed by adenine deaminase: ade (CDO33_18560).
Hypoxanthine <=> Deoxyinosine. Deoxyinosine + Orthophosphate <=> Hypoxanthine + 2-Deoxy-D-ribose 1-phosphate (R02748, EC 2.4.2.1). Catalysed by purine-nucleoside phosphorylase: CDO33_04540.
IMP <=> Hypoxanthine. IMP + Diphosphate <=> Hypoxanthine + 5-Phospho-alpha-D-ribose 1-diphosphate (R01132, EC 2.4.2.8). Catalysed by hypoxanthine phosphoribosyltransferase: hpt.
Dimethylallyl diphosphate <=> tRNA containing 6-isopentenyladenosine. Dimethylallyl diphosphate + tRNA adenine <=> Diphosphate + tRNA containing 6-isopentenyladenosine (R01122, EC 2.5.1.75). Catalysed by tRNA dimethylallyltransferase: CDO33_08975.
2-Oxobutanoate <=> Propanoyl-CoA. 2-Oxobutanoate + CoA <=> Propanoyl-CoA + Formate (R06987, EC 2.3.1.54). Catalysed by formate C-acetyltransferase: pflB.
D-Fructose <=> D-Fructose 6-phosphate. ATP + D-Fructose <=> ADP + D-Fructose 6-phosphate (R00760, EC 2.7.1.4). Catalysed by fructokinase: CDO33_01915, CDO33_11935, CDO33_13025.
D-Fructose 1-phosphate <=> Glycerone phosphate. D-Fructose 1-phosphate <=> Glycerone phosphate + D-Glyceraldehyde (R02568, EC 4.1.2.13). Catalysed by fructose-bisphosphate aldolase, class II: fba.
alpha-D-Glucose <=> beta-D-Glucose (R01602, EC 5.1.3.3). Catalysed by aldose 1-epimerase: CDO33_18130, CDO33_20285.
beta-D-Glucose <=> beta-D-Glucose 6-phosphate. ATP + beta-D-Glucose <=> ADP + beta-D-Glucose 6-phosphate (R01600, EC 2.7.1.2). Catalysed by glucokinase: CDO33_03980, CDO33_17645.
alpha-D-Glucose <=> Dextrin. Dextrin + H2O <=> D-Glucose + Dextrin (R01791, EC 3.2.1.10). Catalysed by oligo-1,6-glucosidase: CDO33_03685.
CTP <=> CMP. CTP + H2O <=> CMP + Diphosphate (R00515, EC 3.6.1.9, 3.6.1.-). Catalysed by nucleoside triphosphate diphosphatase: CDO33_00300; nucleoside triphosphate pyrophosphatase: maf (CDO33_15430).
Cytidine <=> Uridine. Cytidine + H2O <=> Uridine + Ammonia (R01878, EC 3.5.4.5). Catalysed by cytidine deaminase: cdd (CDO33_08050).
Cytidine <=> Cytosine. Cytidine + Orthophosphate <=> Cytosine + alpha-D-Ribose 1-phosphate (R02296, EC 2.4.2.2). Catalysed by pyrimidine-nucleoside phosphorylase: deoA.
CMP <=> Cytidine. ATP + Cytidine <=> ADP + CMP (R00513, EC 2.7.1.48). Catalysed by uridine kinase: CDO33_16110.
CMP <=> Cytidine. UTP + Cytidine <=> UDP + CMP (R00516). Catalysed by uridine kinase: CDO33_16110.
CMP <=> Cytidine. GTP + Cytidine <=> GDP + CMP (R00517, EC 2.7.1.48). Catalysed by uridine kinase: CDO33_16110.
CMP <=> Cytidine. dATP + Cytidine <=> dADP + CMP (R01548). Catalysed by uridine kinase: CDO33_16110.
CMP <=> Cytidine. dGTP + Cytidine <=> dGDP + CMP (R02091). Catalysed by uridine kinase: CDO33_16110.
CMP <=> Cytidine. dCTP + Cytidine <=> dCDP + CMP (R02371). Catalysed by uridine kinase: CDO33_16110.
CMP <=> Cytidine. dUTP + Cytidine <=> dUDP + CMP (R02372). Catalysed by uridine kinase: CDO33_16110.
CDP <=> CMP. ATP + CMP <=> ADP + CDP (R00512, EC 2.7.4.25). Catalysed by CMP/dCMP kinase: CDO33_07255.
dCTP <=> dUTP. dCTP + H2O <=> dUTP + Ammonia (R02325, EC 3.5.4.13). Catalysed by dCTP deaminase: CDO33_18100.
dUDP <=> dUMP. ATP + dUMP <=> ADP + dUDP (R02098, EC 2.7.4.9). Catalysed by dTMP kinase: CDO33_00950.
dUMP <=> dCMP. dCMP + H2O <=> dUMP + Ammonia (R01663, EC 3.5.4.12). Catalysed by dCMP deaminase: CDO33_19250.
dUTP <=> UTP. UTP + Formate <=> dUTP + CO2 + H2O (R11635, EC 1.1.98.6). Catalysed by ribonucleoside-triphosphate reductase (formate): nrdD.
CTP <=> dCTP. CTP + Formate <=> dCTP + CO2 + H2O (R11636, EC 1.1.98.6). Catalysed by ribonucleoside-triphosphate reductase (formate): nrdD.
L-Lysine <=> (3S)-3,6-Diaminohexanoate (R00461, EC 5.4.3.2). Catalysed by lysine 2,3-aminomutase: ablA (CDO33_18475).
Glutaconyl-1-CoA <=> Crotonoyl-CoA. Glutaconyl-1-CoA <=> Crotonoyl-CoA + CO2 (R03028, EC 1.3.8.6, 7.2.4.5). Catalysed by carboxybiotin decarboxylase: CDO33_08565, CDO33_09875.
L-Serine <=> Dehydroalanine. L-Serine <=> Dehydroalanine + H2O (R00590, EC 4.3.1.17). Catalysed by L-serine dehydratase: sdaAA, sdaAB.
L-Serine <=> 5,10-Methylenetetrahydromethanopterin. L-Serine + 5,6,7,8-Tetrahydromethanopterin <=> 5,10-Methylenetetrahydromethanopterin + Glycine + H2O (R09099, EC 2.1.2.1). Catalysed by glycine hydroxymethyltransferase: CDO33_08905.
Chitin <=> N-Acetyl-D-glucosamine. Chitin + H2O <=> N-Acetyl-D-glucosamine + Chitin (R01206, EC 3.2.1.14). Catalysed by chitinase: CDO33_16470.
Chitin <=> Chitobiose. Chitin + H2O <=> Chitobiose + Chitin (R02334, EC 3.2.1.14). Catalysed by chitinase: CDO33_16470.
Chitobiose <=> N-Acetyl-D-glucosamine. Chitobiose + H2O <=> 2 N-Acetyl-D-glucosamine (R00022, EC 3.2.1.52). Catalysed by beta-N-acetylhexosaminidase: CDO33_09615, CDO33_11770; hexosaminidase: CDO33_06175.
Uroporphyrinogen I <=> Coproporphyrinogen I. Uroporphyrinogen I <=> Coproporphyrinogen I + 4 CO2 (R04972, EC 4.1.1.37). Catalysed by uroporphyrinogen decarboxylase: CDO33_02275, CDO33_04575, CDO33_09705, CDO33_14785, CDO33_16785, CDO33_20090.
Hydroxyproline <=> L-1-Pyrroline-3-hydroxy-5-carboxylate. Hydroxyproline + NAD+ <=> L-1-Pyrroline-3-hydroxy-5-carboxylate + NADH + H+ (R03291, EC 1.5.1.2). Catalysed by pyrroline-5-carboxylate reductase: CDO33_07110.
Hydroxyproline <=> L-1-Pyrroline-3-hydroxy-5-carboxylate. Hydroxyproline + NADP+ <=> L-1-Pyrroline-3-hydroxy-5-carboxylate + NADPH + H+ (R03293, EC 1.5.1.2). Catalysed by pyrroline-5-carboxylate reductase: CDO33_07110.
alpha-D-Ribose 1-phosphate <=> D-Ribose 5-phosphate (R01057, EC 5.4.2.2, 5.4.2.7). Catalysed by phosphoglucomutase: CDO33_05685; phosphopentomutase: CDO33_07150.
UMP <=> UTP. UTP + H2O <=> UMP + Diphosphate (R00662, EC 3.6.1.9, 3.6.1.-). Catalysed by nucleoside triphosphate diphosphatase: CDO33_00300; nucleoside triphosphate pyrophosphatase: maf.
UMP <=> Uracil. UMP + Diphosphate <=> Uracil + 5-Phospho-alpha-D-ribose 1-diphosphate (R00966, EC 2.4.2.9). Catalysed by uracil phosphoribosyltransferase: CDO33_19245; pyrimidine operon attenuation protein / uracil phosphoribosyltransferase: CDO33_07615.
UMP <=> Uridine. UTP + Uridine <=> UDP + UMP (R00967). Catalysed by uridine kinase: CDO33_16110.
UMP <=> Uridine. GTP + Uridine <=> GDP + UMP (R00968, EC 2.7.1.48). Catalysed by uridine kinase: CDO33_16110.
UMP <=> Uridine. ITP + Uridine <=> IDP + UMP (R00970). Catalysed by uridine kinase: CDO33_16110.
UMP <=> Uridine. dGTP + Uridine <=> dGDP + UMP (R01880). Catalysed by uridine kinase: CDO33_16110.
UMP <=> Uridine. dTTP + Uridine <=> dTDP + UMP (R02097). Catalysed by uridine kinase: CDO33_16110.
UMP <=> Uridine. dCTP + Uridine <=> dCDP + UMP (R02327). Catalysed by uridine kinase: CDO33_16110.
UMP <=> Uridine. dUTP + Uridine <=> dUDP + UMP (R02332). Catalysed by uridine kinase: CDO33_16110.
Thiamin diphosphate <=> Thiamin monophosphate. Thiamin diphosphate + H2O <=> Thiamin monophosphate + Orthophosphate (R00615, EC 3.6.1.-). Catalysed by ribosome biogenesis GTPase / thiamine phosphate phosphatase: rsgA.
Thiamin diphosphate <=> Thiamin triphosphate. Thiamin diphosphate + ADP <=> Thiamin triphosphate + AMP (R11319, EC 2.7.4.3). Catalysed by adenylate kinase: CDO33_17715.
1-Phosphatidyl-D-myo-inositol <=> Inositol 1-phosphate. 1-Phosphatidyl-D-myo-inositol + H2O <=> Inositol 1-phosphate + 1,2-Diacyl-sn-glycerol (R03332, EC 3.1.4.3). Catalysed by phospholipase C: CDO33_09560.
myo-Inositol <=> 2,4,6/3,5-Pentahydroxycyclohexanone. myo-Inositol + NAD+ <=> 2,4,6/3,5-Pentahydroxycyclohexanone + NADH + H+ (R01183, EC 1.1.1.18). Catalysed by myo-inositol 2-dehydrogenase / D-chiro-inositol 1-dehydrogenase: iolG (CDO33_05895).
2,4,6/3,5-Pentahydroxycyclohexanone <=> 3D-3,5/4-Trihydroxycyclohexane-1,2-dione. 2,4,6/3,5-Pentahydroxycyclohexanone <=> 3D-3,5/4-Trihydroxycyclohexane-1,2-dione + H2O (R02782, EC 4.2.1.44). Catalysed by inosose dehydratase: iolE (CDO33_05890).
3D-3,5/4-Trihydroxycyclohexane-1,2-dione <=> 5-Deoxy-D-glucuronate. 3D-3,5/4-Trihydroxycyclohexane-1,2-dione + H2O <=> 5-Deoxy-D-glucuronate (R08603, EC 3.7.1.22). Catalysed by 3D-(3,5/4)-trihydroxycyclohexane-1,2-dione acylhydrolase (decyclizing): iolD (CDO33_05885).
5-Deoxy-D-glucuronate <=> 2-Deoxy-5-keto-D-gluconic acid (R08503, EC 5.3.1.30). Catalysed by 5-deoxy-glucuronate isomerase: CDO33_05880.
Carboxynorspermidine <=> Norspermidine. Carboxynorspermidine <=> Norspermidine + CO2 (R09082, EC 4.1.1.96). Catalysed by carboxynorspermidine decarboxylase: nspC (CDO33_16755).
meso-2,6-Diaminoheptanedioate <=> UDP-N-acetylmuramoyl-L-alanyl-gamma-D-glutamyl-meso-2,6-diaminopimelate. ATP + UDP-N-acetylmuramoyl-L-alanyl-D-glutamate + meso-2,6-Diaminoheptanedioate <=> ADP + Orthophosphate + UDP-N-acetylmuramoyl-L-alanyl-gamma-D-glutamyl-meso-2,6-diaminopimelate (R02788, EC 6.3.2.13). Catalysed by UDP-N-acetylmuramoyl-L-alanyl-D-glutamate--2,6-diaminopimelate ligase: CDO33_06550.
UDP-N-acetylmuramoyl-L-alanyl-gamma-D-glutamyl-meso-2,6-diaminopimelate <=> UDP-N-acetylmuramoyl-L-alanyl-D-glutamyl-6-carboxy-L-lysyl-D-alanyl-D-alanine. ATP + UDP-N-acetylmuramoyl-L-alanyl-gamma-D-glutamyl-meso-2,6-diaminopimelate + D-Alanyl-D-alanine <=> ADP + Orthophosphate + UDP-N-acetylmuramoyl-L-alanyl-D-glutamyl-6-carboxy-L-lysyl-D-alanyl-D-alanine (R04617, EC 6.3.2.10). Catalysed by UDP-N-acetylmuramoyl-tripeptide--D-alanyl-D-alanine ligase: CDO33_06555, CDO33_16705.
UDP-N-acetylmuramoyl-L-alanyl-D-glutamyl-6-carboxy-L-lysyl-D-alanyl-D-alanine <=> Undecaprenyl-diphospho-N-acetylmuramoyl-L-alanyl-D-glutamyl-meso-2,6-diaminopimeloyl-D-alanyl-D-alanine. UDP-N-acetylmuramoyl-L-alanyl-D-glutamyl-6-carboxy-L-lysyl-D-alanyl-D-alanine + di-trans,poly-cis-Undecaprenyl phosphate <=> UMP + Undecaprenyl-diphospho-N-acetylmuramoyl-L-alanyl-D-glutamyl-meso-2,6-diaminopimeloyl-D-alanyl-D-alanine (R05630, EC 2.7.8.13). Catalysed by phospho-N-acetylmuramoyl-pentapeptide-transferase: CDO33_06560.
Undecaprenyl-diphospho-N-acetylmuramoyl-L-alanyl-D-glutamyl-meso-2,6-diaminopimeloyl-D-alanyl-D-alanine <=> Undecaprenyl-diphospho-N-acetylmuramoyl-(N-acetylglucosamine)-L-alanyl-D-glutamyl-meso-2,6-diaminopimeloyl-D-alanyl-D-alanine. Undecaprenyl-diphospho-N-acetylmuramoyl-L-alanyl-D-glutamyl-meso-2,6-diaminopimeloyl-D-alanyl-D-alanine + UDP-N-acetyl-alpha-D-glucosamine <=> Undecaprenyl-diphospho-N-acetylmuramoyl-(N-acetylglucosamine)-L-alanyl-D-glutamyl-meso-2,6-diaminopimeloyl-D-alanyl-D-alanine + UDP (R05032, EC 2.4.1.227). Catalysed by UDP-N-acetylglucosamine--N-acetylmuramyl-(pentapeptide) pyrophosphoryl-undecaprenol N-acetylglucosamine transferase: murG (CDO33_06570).
UDP-glucose <=> D-Glucose 1-phosphate. UDP-glucose + H2O <=> UMP + D-Glucose 1-phosphate (R00287, EC 3.6.1.9). Catalysed by nucleoside triphosphate diphosphatase: CDO33_00300.
Sucrose <=> D-Glucose + D-Fructose. Sucrose + H2O <=> D-Fructose + D-Glucose (R00801, EC 3.2.1.10, 3.2.1.26). Catalysed by oligo-1,6-glucosidase: CDO33_03685; beta-fructofuranosidase: CDO33_01910, CDO33_13030.
Cellobiose <=> D-Glucose. Cellobiose + H2O <=> 2 D-Glucose (R00306, EC 3.2.1.21). Catalysed by beta-glucosidase: CDO33_02365, CDO33_10075, CDO33_15610.
Cellobiose <=> D-Glucose 1-phosphate. Cellobiose + Orthophosphate <=> D-Glucose 1-phosphate + D-Glucose (R00952, EC 2.4.1.20). Catalysed by cellobiose phosphorylase: CDO33_18545.
Cellulose <=> Cellodextrin. Cellulose + H2O <=> Cellulose + Cellodextrin (R11307, EC 3.2.1.4). Catalysed by endoglucanase: CDO33_09765.
Cellodextrin <=> Cellobiose. Cellodextrin + (n-2) H2O <=> (n-2) D-Glucose + Cellobiose (R02887, EC 3.2.1.21). Catalysed by beta-glucosidase: CDO33_02365, CDO33_10075, CDO33_15610.
Cellodextrin <=> Cellobiose (R11308, EC 3.2.1.4). Catalysed by endoglucanase: CDO33_09765.
1,3-beta-D-Glucan <=> D-Glucose. 1,3-beta-D-Glucan + H2O <=> D-Glucose + 1,3-beta-D-Glucan (R00308, EC 3.2.1.58). Catalysed by glucan 1,3-beta-glucosidase: CDO33_14385.
beta-D-Glucoside <=> D-Glucose. beta-D-Glucoside + H2O <=> D-Glucose + ROH (R03527, EC 3.2.1.21). Catalysed by beta-glucosidase: CDO33_02365, CDO33_10075, CDO33_15610.
L-Xylulose <=> L-Xylulose 1-phosphate. ATP + L-Xylulose <=> ADP + L-Xylulose 1-phosphate (R01902, EC 2.7.1.5). Catalysed by rhamnulokinase: CDO33_08180.
O-Succinyl-L-homoserine <=> 2-Oxobutanoate. O-Succinyl-L-homoserine + H2O <=> 2-Oxobutanoate + Succinate + Ammonia (R00999, EC 2.5.1.48). Catalysed by cystathionine gamma-synthase: CDO33_03460.
O-Succinyl-L-homoserine <=> L-Homocysteine. O-Succinyl-L-homoserine + Hydrogen sulfide <=> L-Homocysteine + Succinate (R01288, EC 2.5.1.48). Catalysed by cystathionine gamma-synthase: CDO33_03460.
Formylanthranilate <=> Anthranilate. Formylanthranilate + H2O <=> Formate + Anthranilate (R00988, EC 3.5.1.9). Catalysed by arylformamidase: CDO33_00090, CDO33_05540.
Nicotinate D-ribonucleotide <=> Nicotinate. Nicotinate D-ribonucleotide + Diphosphate + ADP + Orthophosphate <=> Nicotinate + 5-Phospho-alpha-D-ribose 1-diphosphate + ATP + H2O + H+ (R01724, EC 6.3.4.21). Catalysed by nicotinate phosphoribosyltransferase: CDO33_09120.
Nicotinate D-ribonucleotide <=> Deamino-NAD+. Deamino-NAD+ + H2O <=> AMP + Nicotinate D-ribonucleotide (R03004, EC 3.6.1.9). Catalysed by nucleoside triphosphate diphosphatase: CDO33_00300.
Nicotinate D-ribonucleoside <=> Nicotinate. Nicotinate D-ribonucleoside + Orthophosphate <=> Nicotinate + alpha-D-Ribose 1-phosphate + H+ (R02295, EC 2.4.2.1). Catalysed by purine-nucleoside phosphorylase: CDO33_04540.
NAD+ <=> NADP+. ATP + NAD+ <=> ADP + NADP+ (R00104, EC 2.7.1.23). Catalysed by NAD+ kinase: CDO33_06835.
NAD+ <=> Nicotinamide. NAD+ + Histone N6-acetyl-L-lysine + H2O <=> Nicotinamide + Histone-L-lysine + O-Acetyl-ADP-ribose + H+ (R10633, EC 2.3.1.286). Catalysed by NAD-dependent protein deacetylase/lipoamidase: CDO33_16750.
NAD+ <=> Nicotinamide. NAD+ + Protein N6-acetyl-L-lysine + H2O <=> Nicotinamide + Protein lysine + O-Acetyl-ADP-ribose + H+ (R10634, EC 2.3.1.286). Catalysed by NAD-dependent protein deacetylase/lipoamidase: CDO33_16750.
dGDP <=> dGTP. dGTP + Pyruvate <=> dGDP + Phosphoenolpyruvate (R01858, EC 2.7.1.40). Catalysed by pyruvate kinase: pyk.
dGDP <=> dGMP. ATP + dGMP <=> ADP + dGDP (R02090, EC 2.7.4.8). Catalysed by guanylate kinase: CDO33_05500.
dCDP <=> dCMP. ATP + dCMP <=> ADP + dCDP (R01665, EC 2.7.4.25). Catalysed by CMP/dCMP kinase: CDO33_07255.
L-Alanine <=> D-Alanine (R00401, EC 5.1.1.1). Catalysed by alanine racemase: alr (CDO33_14090), CDO33_18200.
Formate <=> CO2. Formate + Coenzyme F420 <=> CO2 + Reduced coenzyme F420 (R10797, EC 1.17.98.3). Catalysed by formate dehydrogenase (coenzyme F420) beta subunit: CDO33_09930.
Indole <=> L-Tryptophan. L-Serine + Indole <=> L-Tryptophan + H2O (R00674, EC 4.2.1.20). Catalysed by tryptophan synthase alpha chain: CDO33_02270; tryptophan synthase beta chain: trpB; tryptophan synthase beta chain: CDO33_00110.
D-Gluconic acid <=> 6-Phospho-D-gluconate. ATP + D-Gluconic acid <=> ADP + 6-Phospho-D-gluconate (R01737, EC 2.7.1.12). Catalysed by gluconokinase: CDO33_00140.
O-Phospho-L-serine <=> L-Cysteine. O-Phospho-L-serine + Hydrogen sulfide <=> L-Cysteine + Orthophosphate (R07274, EC 2.5.1.47). Catalysed by cysteine synthase: cysK.
Thymine <=> Thymidine. Thymidine + Orthophosphate <=> Thymine + 2-Deoxy-D-ribose 1-phosphate (R01570, EC 2.4.2.2). Catalysed by pyrimidine-nucleoside phosphorylase: deoA.
dTTP <=> dTMP. dTTP + H2O <=> dTMP + Diphosphate (R11323, EC 3.6.1.9, 3.6.1.-). Catalysed by nucleoside triphosphate diphosphatase: CDO33_00300; nucleoside triphosphate pyrophosphatase: maf.
Thymidine <=> dTMP. dTMP + H2O <=> Thymidine + Orthophosphate (R01569, EC 3.1.3.89). Catalysed by 5'-deoxynucleotidase: CDO33_16430.
Biotin <=> Biotinyl-5'-AMP. ATP + Biotin <=> Diphosphate + Biotinyl-5'-AMP (R01074, EC 6.3.4.15). Catalysed by BirA family transcriptional regulator, biotin operon repressor / biotin---[acetyl-CoA-carboxylase] ligase: CDO33_00925.
Biotinyl-5'-AMP <=> Holo-[carboxylase]. Biotinyl-5'-AMP + Apo-[carboxylase] <=> AMP + Holo-[carboxylase] (R05145, EC 6.3.4.15). Catalysed by BirA family transcriptional regulator, biotin operon repressor / biotin---[acetyl-CoA-carboxylase] ligase: CDO33_00925.
Starch <=> Dextrin. Starch <=> Dextrin + Maltose (R02112, EC 3.2.1.1, 3.2.1.133). Catalysed by alpha-amylase: CDO33_15715; cyclomaltodextrinase / maltogenic alpha-amylase / neopullulanase: CDO33_15720.
Cyclomaltodextrin <=> Maltodextrin. Cyclomaltodextrin + H2O <=> Maltodextrin (R03122, EC 3.2.1.54). Catalysed by cyclomaltodextrinase / maltogenic alpha-amylase / neopullulanase: CDO33_15720.
Maltodextrin <=> Maltose. Maltodextrin + H2O <=> Maltose (R11262, EC 3.2.1.1, 3.2.1.133). Catalysed by alpha-amylase: CDO33_15715; cyclomaltodextrinase / maltogenic alpha-amylase / neopullulanase: CDO33_15720.
S-Adenosyl-L-homocysteine <=> S-Inosyl-L-homocysteine. S-Adenosyl-L-homocysteine + H2O <=> S-Inosyl-L-homocysteine + Ammonia (R00193, EC 3.5.4.28). Catalysed by 5-methylthioadenosine/S-adenosylhomocysteine deaminase: CDO33_04555.
Tetrahydrobiopterin <=> 7,8-Dihydrobiopterin. Tetrahydrobiopterin + NADP+ <=> 7,8-Dihydrobiopterin + NADPH + H+ (R11765, EC 1.5.1.3). Catalysed by dihydrofolate reductase: CDO33_04410.
Naringenin 7-O-beta-D-glucoside <=> Naringin. Naringin + H2O <=> Naringenin 7-O-beta-D-glucoside + beta-L-Rhamnose (R13064, EC 3.2.1.40). Catalysed by alpha-L-rhamnosidase: CDO33_12890, CDO33_14780, CDO33_14930.
Naringenin <=> Naringenin 7-O-beta-D-glucoside. Naringenin 7-O-beta-D-glucoside + H2O <=> Naringenin + beta-D-Glucose (R13081, EC 3.2.1.21). Catalysed by beta-glucosidase: CDO33_02365, CDO33_10075, CDO33_15610.
(S)-4-Hydroxymandelonitrile <=> Dhurrin. Dhurrin + H2O <=> (S)-4-Hydroxymandelonitrile + beta-D-Glucose (R10035, EC 3.2.1.21). Catalysed by beta-glucosidase: CDO33_02365, CDO33_10075, CDO33_15610.
N-Acylsphingosine <=> Glucosylceramide. Glucosylceramide + H2O <=> D-Glucose + N-Acylsphingosine (R01498, EC 3.2.1.45). Catalysed by glucosylceramidase: CDO33_14440.
Galactosylceramide <=> GM4. Galactosylceramide + N-Acetylneuraminate <=> GM4 + H2O (R04018, EC 3.2.1.18). Catalysed by sialidase-1: CDO33_07960.

This pathway is Metabolic pathways - Clostridium thermosuccinogenes.
KEGG pathway cthd01100
